Path2Models BMID000000140777: Caprolactam degradation
Organism: Mycobacterium bovis (strain ATCC BAA-935 / AF2122/97)
5 reactions and 31 genes.
The model assigns no subsystems; reactions are grouped by the KEGG pathway of their KEGG reaction, so a group may be only a fragment of its pathway. Arrows are two-way because the pipeline did not curate directions.

- H2O + 2,3-didehydroadipoyl-CoA <=> 3-hydroxyadipyl-CoA in the intracellular. (3S)-3-hydroxyacyl-CoA hydro-lyase (EC 4.2.1.17), encoded by Mb0464c or Mb0649c or Mb0692 or Mb0694 or Mb0929 or Mb0996c or Mb1099c or Mb1100c or Mb1173c or Mb1174c or Mb1507 or Mb1970c or Mb2511 or Mb2698 or Mb2855 or Mb3065c or Mb3408 or Mb3545 or Mb3580 or Mb3803 or Mb0883.
- H(+) + NADH(2-) + 3-oxoadipyl-CoA(5-) <=> 3-hydroxyadipyl-CoA + NAD(+) in the intracellular. (S)-3-hydroxyacyl-CoA:NAD+ oxidoreductase (EC 1.1.1.157, 1.1.1.35), encoded by Mb0477 or Mb1742 or Mb1743 or Mb0883.
- diphosphate(3-) + AMP + cis-3,4-dehydroadipyl-CoA <=> CoA + adipate(2-) + ATP in the intracellular. R06944 (EC 6.2.1.-), encoded by Mb0036 or Mb0875 or Mb1576 or Mb1779c or Mb3116 or Mb3542c.
- H2O + NADP(+) + 2-hydroxyhexano-6-lactone <=> H(+) + 2-hydroxycyclohexan-1-one + dioxygen + NADPH in the intracellular. R06622 (EC 1.14.13.22), encoded by Mb1428c.
- H2O + hexano-6-lactone + NADP(+) <=> H(+) + dioxygen + NADPH + cyclohexanone in the intracellular. Cyclohexanone,NADPH:oxygen oxidoreductase (6-hydroxylating 1,2-lactonizing) (EC 1.14.13.16, 1.14.13.22), encoded by Mb1428c.

Genes: Mb0464c, Mb0649c, Mb0692, Mb0694, Mb0929, Mb0996c, Mb1099c, Mb1100c, Mb1173c, Mb1174c, Mb1507, Mb1970c, Mb2511, Mb2698, Mb2855, Mb3065c, Mb3408, Mb3545, Mb3580, Mb3803, Mb0883, Mb0477, Mb1742, Mb1743, Mb0036, Mb0875, Mb1576, Mb1779c, Mb3116, Mb3542c, Mb1428c